Aliivibrio_sp_A31_bc75_testmultiplegenomes (TheMEMOLab/SalmonMicrobialGenomeAtlas_SMGA): Vitamin B12 metabolism
Organism: an organism or community that the file does not name
17 reactions and 10 genes.

reaction | equation | compartment | EC | gene rule | PMID
CBIAT: Cobinamide adenyltransferase | ATP + Cobinamide + H+ <-> Adenosyl cobinamide + triphosphate(5-) | cytosol | 2.5.1.17 | Aliivibrio_sp._A31_bc75__testmultiplegenomes.RAST.CDS.2973 or (Aliivibrio_sp._A31_bc75__testmultiplegenomes.RAST.CDS.2830 or Aliivibrio_sp._A31_bc75__testmultiplegenomes.RAST.CDS.2711) | -
ADOCBIK: Adenosyl cobinamide kinase | Adenosyl cobinamide + ATP -> Adenosyl cobinamide phosphate + ADP + H+ | cytosol | 2.7.1.156 | Aliivibrio_sp._A31_bc75__testmultiplegenomes.RAST.CDS.709 | -
ACBIPGT: Adenosyl cobinamide phosphate guanyltransferase | Adenosyl cobinamide phosphate + GTP + H+ -> Adenosine-GDP-cobinamide + Diphosphate | cytosol | 2.7.7.62 | - | -
ADOCBLS: Adenosylcobalamin 5-phosphate synthase | Adenosine-GDP-cobinamide + N1-(alpha-D-ribosyl)-5,6-dimethylbenzimidazole -> Adenosylcobalamin + GMP + H+ | cytosol | 2.7.8.26 | - | -
CBLAT: cob(I)alamin adenosyltransferase | ATP + Cob(I)alamin + H+ <-> Adenosylcobalamin + triphosphate(5-) | cytosol | 2.5.1.17 | Aliivibrio_sp._A31_bc75__testmultiplegenomes.RAST.CDS.2973 or (Aliivibrio_sp._A31_bc75__testmultiplegenomes.RAST.CDS.2711 or Aliivibrio_sp._A31_bc75__testmultiplegenomes.RAST.CDS.2830) | -
ADOCBIK2: Adenosyl cobinamide kinase (GTP) | Adenosyl cobinamide + GTP -> Adenosyl cobinamide phosphate + GDP + H+ | cytosol | - | Aliivibrio_sp._A31_bc75__testmultiplegenomes.RAST.CDS.709 | -
CPPPGO2: Oxygen Independent coproporphyrinogen-III oxidase | 2 S-Adenosyl-L-methionine + Coproporphyrinogen III -> 2 CO2 + 2 5-Deoxyadenosine + 2 L-methionine + Protoporphyrinogen IX | cytosol | 1.3.98.3, 1.3.99.22 | Aliivibrio_sp._A31_bc75__testmultiplegenomes.RAST.CDS.1805 | -
PPPGO3: protoporphyrinogen oxidase (anaerobic) | 3 Fumarate + Protoporphyrinogen IX -> Protoporphyrin + 3 Succinate | cytosol | 1.3.3.4 | Aliivibrio_sp._A31_bc75__testmultiplegenomes.RAST.CDS.1853 | -
CYRDAAT: cob(I)yrinic acid a,c-diamide adenosyltransferase | ATP + Cob(I)yrinate a,c diamide + H+ -> Adenosyl cobyrinate diamide + triphosphate(5-) | cytosol | 2.5.1.17 | Aliivibrio_sp._A31_bc75__testmultiplegenomes.RAST.CDS.2973 or (Aliivibrio_sp._A31_bc75__testmultiplegenomes.RAST.CDS.2830 or Aliivibrio_sp._A31_bc75__testmultiplegenomes.RAST.CDS.2711) | -
ADCYRS: adenosylcobyric acid synthase (glutamine-hydrolysing) | Adenosyl cobyrinate diamide + 4 ATP + 4 L-glutamine + 4 H2O -> adenosyl-cobyric acid + 4 ADP + 4 L-glutamate + 4 H+ + 4 phosphate | cytosol | 6.3.5.10 | Aliivibrio_sp._A31_bc75__testmultiplegenomes.RAST.CDS.3070 | -
ADCPS1: adenosylcobinamide-phosphate synthase | adenosyl-cobyric acid + 1-Aminopropan-2-ol + ATP -> Adenosyl cobinamide + ADP + H+ + phosphate | cytosol | 6.3.1.10 | Aliivibrio_sp._A31_bc75__testmultiplegenomes.RAST.CDS.1430 | -
ADCPS2: adenosylcobinamide-phosphate synthase | adenosyl-cobyric acid + D-1-Aminopropan-2-ol O-phosphate + ATP -> Adenosyl cobinamide phosphate + ADP + H+ + phosphate | cytosol | 6.3.1.10 | Aliivibrio_sp._A31_bc75__testmultiplegenomes.RAST.CDS.1430 | -
RZ5PP: alpha-ribazole 5-phosphate phosphatase | N1-(5-Phospho-alpha-D-ribosyl)-5,6-dimethylbenzimidazole + H2O -> phosphate + N1-(alpha-D-ribosyl)-5,6-dimethylbenzimidazole | cytosol | 3.1.3.73 | - | -
UPP3MT3: S adenosyl L methionine uroporphyrinogen III C methyltransferase | S-Adenosyl-L-methionine + Uroporphyrinogen III <-> S-Adenosyl-L-homocysteine + H+ + Precorrin 1 | cytosol | - | Aliivibrio_sp._A31_bc75__testmultiplegenomes.RAST.CDS.1099 | -
P1CM: S adenosyl L methionine precorrin 1 C methyltransferase | S-Adenosyl-L-methionine + Precorrin 1 <-> S-Adenosyl-L-homocysteine + dihydrosirohydrochlorin | cytosol | - | Aliivibrio_sp._A31_bc75__testmultiplegenomes.RAST.CDS.1099 | -
SHCHD2: sirohydrochlorin dehydrogenase (NAD) | dihydrosirohydrochlorin + NAD+ -> H+ + NADH + sirohydrochlorin | cytosol | 1.3.1.76 | Aliivibrio_sp._A31_bc75__testmultiplegenomes.RAST.CDS.229 | -
SHCHF: sirohydrochlorin ferrochelatase | Fe2+ + sirohydrochlorin -> 3 H+ + Siroheme | cytosol | 4.99.1.4 | Aliivibrio_sp._A31_bc75__testmultiplegenomes.RAST.CDS.229 | -

Genes: Aliivibrio_sp._A31_bc75__testmultiplegenomes.RAST.CDS.1430, Aliivibrio_sp._A31_bc75__testmultiplegenomes.RAST.CDS.3070, Aliivibrio_sp._A31_bc75__testmultiplegenomes.RAST.CDS.709, Aliivibrio_sp._A31_bc75__testmultiplegenomes.RAST.CDS.2973, Aliivibrio_sp._A31_bc75__testmultiplegenomes.RAST.CDS.2830, Aliivibrio_sp._A31_bc75__testmultiplegenomes.RAST.CDS.2711, Aliivibrio_sp._A31_bc75__testmultiplegenomes.RAST.CDS.1805, Aliivibrio_sp._A31_bc75__testmultiplegenomes.RAST.CDS.1099, Aliivibrio_sp._A31_bc75__testmultiplegenomes.RAST.CDS.1853, Aliivibrio_sp._A31_bc75__testmultiplegenomes.RAST.CDS.229